Path2Models BMID000000141531: D-Alanine metabolism
Organism: Methylotenera sp. (strain 301)
2 reactions and 4 genes.
The model assigns no subsystems; reactions are grouped by the KEGG pathway of their KEGG reaction, so a group may be only a fragment of its pathway. Arrows are two-way because the pipeline did not curate directions.

- H(+) + D-alanyl-D-alanine + ADP + phosphate <=> 2 D-alanine zwitterion + ATP in the intracellular. D-alanine:D-alanine ligase (ADP-forming) (EC 6.3.2.4), encoded by M301_2419 or MetaCyc_GHRP_2470_MONOMER. KEGG R01150.
- D-alanine zwitterion <=> L-alanine zwitterion in the intracellular. alanine racemase (EC 5.1.1.1), encoded by M301_1042 or MetaCyc_GHRP_1074_MONOMER. KEGG R00401.

Genes: M301_2419, MetaCyc_GHRP_2470_MONOMER, M301_1042, MetaCyc_GHRP_1074_MONOMER